One subsystem of Prokaryote_Universal (emmamglass/reconstructor), a genome-scale metabolic model of an organism or community that the file does not name: 3 reactions.
The model file names no subsystems; reactions are grouped by the subsystem or pathway that their identifiers have in BiGG, VMH, KEGG or MetaCyc, so a group may be only a fragment of its pathway.

1. rxn43419_c
   NADPH + O2 + H+ + decarboxy-dehydroxy-demycosaminyl-nystatin -> H2O + NADP + decarboxy-demycosaminyl-nystatin  (cytosol)

2. rxn46889_c
   3 NADPH + 3 O2 + 2 H+ + decarboxy-demycosaminyl-nystatin -> 4 H2O + 3 NADP + demycosaminyl-nystatin  (cytosol)

3. rxn44701_c
   demycosaminyl-nystatin + GDP-mycosamine <-> GDP + Nystatin A1  (cytosol)

Subsystem: nystatin biosynthesis